One subsystem of target_model_Cluster30_nrps (kaist-sbml/gem), a genome-scale metabolic model of an organism or community that the file does not name: 45 reactions and 54 genes.

reaction | equation | compartment | EC | gene rule | PMID
acetyl-CoA acyltransferase (hexadecanoyl-CoA) (r) | CoA + 3-Oxooctadecanoyl-CoA <-> Acetyl-CoA + Palmitoyl-CoA (n-C16:0CoA) | cytoplasm | - | SAP1_RS08925 or SAP1_RS30200 or SAP1_RS18210 or SAP1_RS11745 or SAP1_RS36190 or SAP1_RS08535 or SAP1_RS14895 or SAP1_RS07410 or SAP1_RS31995 or SAP1_RS30200 or SAP1_RS36190 or SAP1_RS08535 or SAP1_RS14895 or SAP1_RS07410 or SAP1_RS31995 | -
acetyl-CoA C-acetyltransferase | 2 Acetyl-CoA <-> Acetoacetyl-CoA + CoA | cytoplasm | 2.3.1.9 | SAP1_RS08925 or SAP1_RS30200 or SAP1_RS18210 or SAP1_RS11745 or SAP1_RS36190 or SAP1_RS08535 or SAP1_RS14895 or SAP1_RS07410 or SAP1_RS31995 or SAP1_RS08925 or SAP1_RS30200 or SAP1_RS18210 or SAP1_RS11745 or SAP1_RS36190 or SAP1_RS08535 or SAP1_RS14895 or SAP1_RS07410 or SAP1_RS31995 or SAP1_RS08925 or SAP1_RS30200 or SAP1_RS18210 or SAP1_RS11745 or SAP1_RS36190 or SAP1_RS08535 or SAP1_RS14895 or SAP1_RS07410 or SAP1_RS31995 | -
3-hydroxyacyl-CoA dehydrogenase (acetoacetyl-CoA) | NADH + Acetoacetyl-CoA + H+ <-> (S)-3-Hydroxybutanoyl-CoA + NAD+ | cytoplasm | 1.1.1.35 | SAP1_RS08920 or SAP1_RS22615 or SAP1_RS34750 or SAP1_RS11750 or SAP1_RS10095 or SAP1_RS14965 | -
acetyl-CoA C-acyltransferase (butanoyl-CoA) (r) | Butanoyl-CoA + Acetyl-CoA <-> 3-Oxohexanoyl-CoA + CoA | cytoplasm | 2.3.1.16, 2.3.1.9 | SAP1_RS08925 or SAP1_RS30200 or SAP1_RS18210 or SAP1_RS11745 or SAP1_RS36190 or SAP1_RS08535 or SAP1_RS14895 or SAP1_RS07410 or SAP1_RS31995 or SAP1_RS30200 or SAP1_RS36190 or SAP1_RS08535 or SAP1_RS14895 or SAP1_RS07410 or SAP1_RS31995 | -
3-hydroxyacyl-CoA dehydrogenase (3-oxohexanoyl-CoA) | H+ + NADH + 3-Oxohexanoyl-CoA <-> NAD+ + (S)-3-Hydroxyhexanoyl-CoA | cytoplasm | 1.1.1.211, 1.1.1.35 | SAP1_RS08920 or SAP1_RS22615 or SAP1_RS34750 or SAP1_RS11750 or SAP1_RS10095 or SAP1_RS14965 | -
3-hydroxyacyl-CoA dehydratase (3-hydroxyhexanoyl-CoA) | (S)-3-Hydroxyhexanoyl-CoA <-> H2O + trans-Hex-2-enoyl-CoA | cytoplasm | 4.2.1.17, 4.2.1.74 | SAP1_RS08920 or SAP1_RS22615 or SAP1_RS34750 or SAP1_RS11750 or SAP1_RS10095 or SAP1_RS14965 | -
acyl-CoA dehydrogenase (hexanoyl-CoA) | Hexanoyl-CoA (n-C6:0CoA) + FAD <-> FADH2 + trans-Hex-2-enoyl-CoA | cytoplasm | 1.3.99.3 | SAP1_RS10125 or SAP1_RS34075 or SAP1_RS07395 or SAP1_RS34005 or SAP1_RS35640 or SAP1_RS10125 or SAP1_RS20045 or SAP1_RS04105 or SAP1_RS06840 or SAP1_RS13430 or SAP1_RS27290 or SAP1_RS07235 or SAP1_RS33720 or SAP1_RS27315 or SAP1_RS34005 or SAP1_RS36710 or SAP1_RS25995 | -
acetyl-CoA C-acyltransferase (hexanoyl-CoA) (r) | Hexanoyl-CoA (n-C6:0CoA) + Acetyl-CoA <-> 3-Oxooctanoyl-CoA + CoA | cytoplasm | 2.3.1.9 | SAP1_RS08925 or SAP1_RS30200 or SAP1_RS18210 or SAP1_RS11745 or SAP1_RS36190 or SAP1_RS08535 or SAP1_RS14895 or SAP1_RS07410 or SAP1_RS31995 or SAP1_RS30200 or SAP1_RS36190 or SAP1_RS08535 or SAP1_RS14895 or SAP1_RS07410 or SAP1_RS31995 | -
3-hydroxyacyl-CoA dehydrogenase (3-oxooctanoyl-CoA) | 3-Oxooctanoyl-CoA + NADH + H+ <-> NAD+ + (S)-3-Hydroxyoctanoyl-CoA | cytoplasm | 1.1.1.211, 1.1.1.35 | SAP1_RS08920 or SAP1_RS22615 or SAP1_RS34750 or SAP1_RS11750 or SAP1_RS10095 or SAP1_RS14965 | -
3-hydroxyacyl-CoA dehydratase (3-hydroxyoctanoyl-CoA) | (S)-3-Hydroxyoctanoyl-CoA <-> trans-Oct-2-enoyl-CoA + H2O | cytoplasm | 4.2.1.17, 4.2.1.74 | SAP1_RS08920 or SAP1_RS22615 or SAP1_RS34750 or SAP1_RS11750 or SAP1_RS10095 or SAP1_RS14965 | -
acyl-CoA dehydrogenase (octanoyl-CoA) | Octanoyl-CoA (n-C8:0CoA) + FAD <-> FADH2 + trans-Oct-2-enoyl-CoA | cytoplasm | 1.3.3.6, 1.3.8.7, 1.3.8.8 | SAP1_RS10125 or SAP1_RS34075 or SAP1_RS07395 or SAP1_RS34005 or SAP1_RS35640 or SAP1_RS10125 or SAP1_RS20045 or SAP1_RS04105 or SAP1_RS06840 or SAP1_RS13430 or SAP1_RS27290 or SAP1_RS07235 or SAP1_RS33720 or SAP1_RS27315 or SAP1_RS34005 or SAP1_RS36710 or SAP1_RS25995 | -
acetyl-CoA C-acyltransferase (octanoyl-CoA) (r) | Octanoyl-CoA (n-C8:0CoA) + Acetyl-CoA <-> CoA + 3-Oxodecanoyl-CoA | cytoplasm | 2.3.1.16, 2.3.1.9 | SAP1_RS08925 or SAP1_RS30200 or SAP1_RS18210 or SAP1_RS11745 or SAP1_RS36190 or SAP1_RS08535 or SAP1_RS14895 or SAP1_RS07410 or SAP1_RS31995 or SAP1_RS30200 or SAP1_RS36190 or SAP1_RS08535 or SAP1_RS14895 or SAP1_RS07410 or SAP1_RS31995 | -
3-hydroxyacyl-CoA dehydrogenase (3-oxodecanoyl-CoA) | 3-Oxodecanoyl-CoA + H+ + NADH <-> (S)-3-Hydroxydecanoyl-CoA + NAD+ | cytoplasm | 1.1.1.211, 1.1.1.35 | SAP1_RS08920 or SAP1_RS22615 or SAP1_RS34750 or SAP1_RS11750 or SAP1_RS10095 or SAP1_RS14965 | -
3-hydroxyacyl-CoA dehydratase (3-hydroxydecanoyl-CoA) | (S)-3-Hydroxydecanoyl-CoA <-> trans-Dec-2-enoyl-CoA + H2O | cytoplasm | 4.2.1.17, 4.2.1.74 | SAP1_RS08920 or SAP1_RS22615 or SAP1_RS34750 or SAP1_RS11750 or SAP1_RS10095 or SAP1_RS14965 | -
acyl-CoA dehydrogenase (decanoyl-CoA) | Decanoyl-CoA (n-C10:0CoA) + FAD <-> FADH2 + trans-Dec-2-enoyl-CoA | cytoplasm | 1.3.99.3 | SAP1_RS10125 or SAP1_RS34075 or SAP1_RS07395 or SAP1_RS34005 or SAP1_RS35640 or SAP1_RS10125 or SAP1_RS20045 or SAP1_RS04105 or SAP1_RS06840 or SAP1_RS13430 or SAP1_RS27290 or SAP1_RS07235 or SAP1_RS33720 or SAP1_RS27315 or SAP1_RS34005 or SAP1_RS36710 or SAP1_RS25995 | -
acetyl-CoA C-acyltransferase (decanoyl-CoA) (r) | Decanoyl-CoA (n-C10:0CoA) + Acetyl-CoA <-> CoA + 3-Oxododecanoyl-CoA | cytoplasm | 2.3.1.9 | SAP1_RS08925 or SAP1_RS30200 or SAP1_RS18210 or SAP1_RS11745 or SAP1_RS36190 or SAP1_RS08535 or SAP1_RS14895 or SAP1_RS07410 or SAP1_RS31995 or SAP1_RS30200 or SAP1_RS36190 or SAP1_RS08535 or SAP1_RS14895 or SAP1_RS07410 or SAP1_RS31995 | -
3-hydroxyacyl-CoA dehydrogenase (3-oxododecanoyl-CoA) | 3-Oxododecanoyl-CoA + NADH + H+ <-> NAD+ + (S)-3-Hydroxydodecanoyl-CoA | cytoplasm | 1.1.1.211, 1.1.1.35 | SAP1_RS08920 or SAP1_RS22615 or SAP1_RS34750 or SAP1_RS11750 or SAP1_RS10095 or SAP1_RS14965 | -
3-hydroxyacyl-CoA dehydratase (3-hydroxydodecanoyl-CoA) | (S)-3-Hydroxydodecanoyl-CoA <-> trans-Dodec-2-enoyl-CoA + H2O | cytoplasm | 4.2.1.17, 4.2.1.74 | SAP1_RS08920 or SAP1_RS22615 or SAP1_RS34750 or SAP1_RS11750 or SAP1_RS10095 or SAP1_RS14965 | -
acyl-CoA dehydrogenase (dodecanoyl-CoA) | Dodecanoyl-CoA (n-C12:0CoA) + FAD <-> trans-Dodec-2-enoyl-CoA + FADH2 | cytoplasm | 1.3.3.6, 1.3.8.7, 1.3.8.8 | SAP1_RS10125 or SAP1_RS34075 or SAP1_RS07395 or SAP1_RS34005 or SAP1_RS35640 or SAP1_RS10125 or SAP1_RS20045 or SAP1_RS04105 or SAP1_RS06840 or SAP1_RS13430 or SAP1_RS27290 or SAP1_RS07235 or SAP1_RS33720 or SAP1_RS27315 or SAP1_RS34005 or SAP1_RS36710 or SAP1_RS25995 | -
acetyl-CoA C-acyltransferase (dodecanoyl-CoA) (r) | Dodecanoyl-CoA (n-C12:0CoA) + Acetyl-CoA <-> 3-Oxotetradecanoyl-CoA + CoA | cytoplasm | 2.3.1.16, 2.3.1.9 | SAP1_RS08925 or SAP1_RS30200 or SAP1_RS18210 or SAP1_RS11745 or SAP1_RS36190 or SAP1_RS08535 or SAP1_RS14895 or SAP1_RS07410 or SAP1_RS31995 or SAP1_RS30200 or SAP1_RS36190 or SAP1_RS08535 or SAP1_RS14895 or SAP1_RS07410 or SAP1_RS31995 | -
3-hydroxyacyl-CoA dehydrogenase (3-oxotetradecanoyl-CoA) | 3-Oxotetradecanoyl-CoA + NADH + H+ <-> (S)-3-Hydroxytetradecanoyl-CoA + NAD+ | cytoplasm | 1.1.1.211, 1.1.1.35 | SAP1_RS08920 or SAP1_RS22615 or SAP1_RS34750 or SAP1_RS11750 or SAP1_RS10095 or SAP1_RS14965 | -
3-hydroxyacyl-CoA dehydratase (3-hydroxytetradecanoyl-CoA) | (S)-3-Hydroxytetradecanoyl-CoA <-> H2O + trans-Tetradec-2-enoyl-CoA | cytoplasm | 4.2.1.17, 4.2.1.74 | SAP1_RS08920 or SAP1_RS22615 or SAP1_RS34750 or SAP1_RS11750 or SAP1_RS10095 or SAP1_RS14965 | -
acyl-CoA dehydrogenase (tetradecanoyl-CoA) | Tetradecanoyl-CoA (n-C14:0CoA) + FAD <-> trans-Tetradec-2-enoyl-CoA + FADH2 | cytoplasm | 1.3.3.6, 1.3.8.7, 1.3.8.8 | SAP1_RS10125 or SAP1_RS34075 or SAP1_RS07395 or SAP1_RS34005 or SAP1_RS35640 or SAP1_RS10125 or SAP1_RS20045 or SAP1_RS04105 or SAP1_RS06840 or SAP1_RS13430 or SAP1_RS27290 or SAP1_RS07235 or SAP1_RS33720 or SAP1_RS27315 or SAP1_RS34005 or SAP1_RS36710 or SAP1_RS25995 | -
3-cis-2-trans-enoyl-CoA isomerase | Tetradecenoyl-CoA (n-C14:1CoA) <-> trans-Tetradec-2-enoyl-CoA | cytoplasm | 5.3.3.8 | SAP1_RS08920 or SAP1_RS22615 or SAP1_RS34750 or SAP1_RS11750 or SAP1_RS10095 or SAP1_RS14965 | -
acetyl-CoA C-acyltransferase (tetradecanoyl-CoA) (r) | Tetradecanoyl-CoA (n-C14:0CoA) + Acetyl-CoA <-> CoA + 3-Oxohexadecanoyl-CoA | cytoplasm | 2.3.1.155, 2.3.1.16, 2.3.1.9 | SAP1_RS08925 or SAP1_RS30200 or SAP1_RS18210 or SAP1_RS11745 or SAP1_RS36190 or SAP1_RS08535 or SAP1_RS14895 or SAP1_RS07410 or SAP1_RS31995 or SAP1_RS30200 or SAP1_RS36190 or SAP1_RS08535 or SAP1_RS14895 or SAP1_RS07410 or SAP1_RS31995 | -
3-hydroxyacyl-CoA dehydrogenase (3-oxohexadecanoyl-CoA) | NADH + 3-Oxohexadecanoyl-CoA + H+ <-> NAD+ + (S)-3-Hydroxyhexadecanoyl-CoA | cytoplasm | 1.1.1.211, 1.1.1.35 | SAP1_RS08920 or SAP1_RS22615 or SAP1_RS34750 or SAP1_RS11750 or SAP1_RS10095 or SAP1_RS14965 | -
3-hydroxyacyl-CoA dehydratase (3-hydroxyhexadecanoyl-CoA) | (S)-3-Hydroxyhexadecanoyl-CoA <-> H2O + trans-Hexadec-2-enoyl-CoA | cytoplasm | 4.2.1.17, 4.2.1.74 | SAP1_RS08920 or SAP1_RS22615 or SAP1_RS34750 or SAP1_RS11750 or SAP1_RS10095 or SAP1_RS14965 | -
acyl-CoA dehydrogenase (hexadecanoyl-CoA) | FAD + Palmitoyl-CoA (n-C16:0CoA) <-> FADH2 + trans-Hexadec-2-enoyl-CoA | cytoplasm | 1.3.3.6, 1.3.8.7, 1.3.8.8 | SAP1_RS10125 or SAP1_RS34075 or SAP1_RS07395 or SAP1_RS34005 or SAP1_RS35640 or SAP1_RS10125 or SAP1_RS20045 or SAP1_RS04105 or SAP1_RS06840 or SAP1_RS13430 or SAP1_RS27290 or SAP1_RS07235 or SAP1_RS33720 or SAP1_RS27315 or SAP1_RS34005 or SAP1_RS36710 or SAP1_RS25995 | -
3-cis-2-trans-enoyl-CoA isomerase | Hexadecenoyl-CoA (n-C16:1CoA) <-> trans-Hexadec-2-enoyl-CoA | cytoplasm | 5.3.3.8 | SAP1_RS08920 or SAP1_RS22615 or SAP1_RS34750 or SAP1_RS11750 or SAP1_RS10095 or SAP1_RS14965 | -
acetyl-CoA carboxylase | ATP + Acetyl-CoA + Bicarbonate -> ADP + Malonyl-CoA + Phosphate + H+ | cytoplasm | 6.4.1.2 | SAP1_RS29600 or SAP1_RS20050 or SAP1_RS34505 or SAP1_RS17330 or SAP1_RS27300 | -
Malonyl-CoA-ACP transacylase | Malonyl-CoA + acyl carrier protein <-> CoA + Malonyl-[acyl-carrier protein] | cytoplasm | 2.3.1.-, 2.3.1.0, 2.3.1.39 | (SAP1_RS29920 and SAP1_RS29910) or SCO0549 or SCO1267 or SCO1272 | -
beta-ketoacyl-ACP synthase | Malonyl-[acyl-carrier protein] + Acetyl-ACP + H+ -> acyl carrier protein + CO2 + Acetoacetyl-ACP | cytoplasm | 2.3.1.-, 2.3.1.179, 2.3.1.180 | SAP1_RS14805 or SAP1_RS12450 or SAP1_RS29905 or SAP1_RS18985 or SAP1_RS15360 or SAP1_RS12025 or SAP1_RS14805 or SAP1_RS14810 or SAP1_RS18960 or SAP1_RS12450 or SAP1_RS29905 or SAP1_RS18985 or SAP1_RS12445 or SAP1_RS15360 or SAP1_RS12025 or SAP1_RS00960 | -
2-Methyl-butanoyl-CoA-ACP transacylase | 2-Methylbutanoyl-CoA + acyl carrier protein <-> Ante-isovaleryl-ACP (ante-iso-C5:0ACP) + CoA | cytoplasm | - | SAP1_RS29915 or SAP1_RS09690 or SAP1_RS12015 or SAP1_RS03555 or (SAP1_RS29910 and SAP1_RS29915 and SAP1_RS09690 and SAP1_RS12015 and SAP1_RS03555) or SCO0549 or SCO1267 or SCO1272 | -
Acetyl-CoA ACP transacylase | Acetyl-CoA + acyl carrier protein <-> Acetyl-ACP + CoA | cytoplasm | 2.3.1.-, 2.3.1.179, 2.3.1.180 | SAP1_RS29915 or SAP1_RS09690 or SAP1_RS12015 or SAP1_RS03555 or (SAP1_RS29910 and SAP1_RS29915 and SAP1_RS09690 and SAP1_RS12015 and SAP1_RS03555) or SCO0549 or SCO1267 or SCO1272 | -
Butyryl-CoA-ACP transacylase | Butanoyl-CoA + acyl carrier protein <-> CoA + Butyryl-ACP (n-C4:0ACP) | cytoplasm | - | SAP1_RS29915 or SAP1_RS09690 or SAP1_RS12015 or SAP1_RS03555 or (SAP1_RS29910 and SAP1_RS29915 and SAP1_RS09690 and SAP1_RS12015 and SAP1_RS03555) or SCO0549 or SCO1267 or SCO1272 | -
Isobutiryl-CoA-ACP transacylase | Isobutyryl-CoA + acyl carrier protein <-> CoA + Isobutyryl-ACP (iso-C4:0ACP) | cytoplasm | - | SAP1_RS29915 or SAP1_RS09690 or SAP1_RS12015 or SAP1_RS03555 or (SAP1_RS29910 and SAP1_RS29915 and SAP1_RS09690 and SAP1_RS12015 and SAP1_RS03555) or SCO0549 or SCO1267 or SCO1272 | -
Isovaleryl-CoA-ACP transacylase | Isovaleryl-CoA + acyl carrier protein <-> Isovaleryl-ACP (iso-C5:0ACP) + CoA | cytoplasm | - | SAP1_RS29915 or SAP1_RS09690 or SAP1_RS12015 or SAP1_RS03555 or (SAP1_RS29910 and SAP1_RS29915 and SAP1_RS09690 and SAP1_RS12015 and SAP1_RS03555) or SCO0549 or SCO1267 or SCO1272 | -
Propionyl-CoA-ACP transacylase | Propanoyl-CoA + acyl carrier protein <-> CoA + Propionyl-ACP (n-C3:0ACP) | cytoplasm | - | SAP1_RS29915 or SAP1_RS09690 or SAP1_RS12015 or SAP1_RS03555 or (SAP1_RS29910 and SAP1_RS29915 and SAP1_RS09690 and SAP1_RS12015 and SAP1_RS03555) or SCO0549 or SCO1267 or SCO1272 | -
beta-ketoacyl-ACP synthase (2) | Malonyl-[acyl-carrier protein] + Acetyl-CoA + H+ -> CoA + CO2 + Acetoacetyl-ACP | cytoplasm | 2.3.1.180 | SAP1_RS29915 or SAP1_RS09690 or SAP1_RS12015 or SAP1_RS03555 or (SAP1_RS29910 and SAP1_RS29915 and SAP1_RS09690 and SAP1_RS12015 and SAP1_RS03555) or SCO0549 or SCO1267 or SCO1272 | -
Malonyl-ACP decarboxylase | Malonyl-[acyl-carrier protein] + H+ -> CO2 + Acetyl-ACP | cytoplasm | 2.3.1, 4.1.1.87 | SAP1_RS14805 or SAP1_RS12450 or SAP1_RS29905 or SAP1_RS18985 or SAP1_RS15360 or SAP1_RS12025 | -
acyl-CoA dehydrogenase (butanoyl-CoA) | Butanoyl-CoA + FAD <-> FADH2 + Crotonoyl-CoA | cytoplasm | 1.3.3.6, 1.3.8.1, 1.3.8.7 | SAP1_RS10125 or SAP1_RS34075 or SAP1_RS07395 or SAP1_RS34005 or SAP1_RS35640 or SAP1_RS10125 or SAP1_RS20045 or SAP1_RS04105 or SAP1_RS06840 or SAP1_RS13430 or SAP1_RS27290 or SAP1_RS07235 or SAP1_RS33720 or SAP1_RS27315 or SAP1_RS34005 or SAP1_RS36710 or SAP1_RS25995 | -
acyl-CoA dehydrogenase (octadecanoyl-CoA) | FAD + Stearoyl-CoA (n-C18:0CoA) <-> trans-Octadec-2-enoyl-CoA + FADH2 | cytoplasm | - | SAP1_RS10125 or SAP1_RS34075 or SAP1_RS07395 or SAP1_RS34005 or SAP1_RS35640 or SAP1_RS10125 or SAP1_RS20045 or SAP1_RS04105 or SAP1_RS06840 or SAP1_RS13430 or SAP1_RS27290 or SAP1_RS07235 or SAP1_RS33720 or SAP1_RS27315 or SAP1_RS34005 or SAP1_RS36710 or SAP1_RS25995 | -
3-cis-2-trans-enoyl-CoA isomerase | Octadecenoyl-CoA (n-C18:1CoA) <-> trans-Octadec-2-enoyl-CoA | cytoplasm | 5.3.3.8 | SAP1_RS08920 or SAP1_RS22615 or SAP1_RS34750 or SAP1_RS11750 or SAP1_RS10095 or SAP1_RS14965 | -
3-hydroxyacyl-CoA dehydratase (3-hydroxyoctadecanoyl-CoA) | (S)-3-Hydroxyoctadecanoyl-CoA <-> H2O + trans-Octadec-2-enoyl-CoA | cytoplasm | 4.2.1.134, 4.2.1.17 | SAP1_RS08920 or SAP1_RS22615 or SAP1_RS34750 or SAP1_RS11750 or SAP1_RS10095 or SAP1_RS14965 | -
3-hydroxyacyl-CoA dehydrogenase (3-oxooctadecanoyl-CoA) | NADH + 3-Oxooctadecanoyl-CoA + H+ <-> (S)-3-Hydroxyoctadecanoyl-CoA + NAD+ | cytoplasm | 1.1.1.35 | SAP1_RS08920 or SAP1_RS22615 or SAP1_RS34750 or SAP1_RS11750 or SAP1_RS10095 or SAP1_RS14965 | -

Genes: SAP1_RS29915, SAP1_RS09690, SAP1_RS12015, SAP1_RS03555, SAP1_RS29910, SCO0549, SCO1267, SCO1272, SAP1_RS08925, SAP1_RS30200, SAP1_RS18210, SAP1_RS11745, SAP1_RS36190, SAP1_RS08535, SAP1_RS14895, SAP1_RS07410, SAP1_RS31995, SAP1_RS29600, SAP1_RS20050, SAP1_RS34505, SAP1_RS17330, SAP1_RS27300, SAP1_RS10125, SAP1_RS34075, SAP1_RS07395, SAP1_RS34005, SAP1_RS35640, SAP1_RS20045, SAP1_RS04105, SAP1_RS06840, SAP1_RS13430, SAP1_RS27290, SAP1_RS07235, SAP1_RS33720, SAP1_RS27315, SAP1_RS36710, SAP1_RS25995, SAP1_RS08920, SAP1_RS22615, SAP1_RS34750, SAP1_RS11750, SAP1_RS10095, SAP1_RS14965, SAP1_RS14805, SAP1_RS12450, SAP1_RS29905, SAP1_RS18985, SAP1_RS15360, SAP1_RS12025, SAP1_RS14810, SAP1_RS18960, SAP1_RS12445, SAP1_RS00960, SAP1_RS29920

Subsystem: Membrane Lipid Metabolism